Model Exported from COBRA Toolbox (emilpaulitz/PCM): MetaCyc:adenosine ribonucleotides de novo biosynthesis
Organism: Arabidopsis thaliana
3 reactions and 1 gene.

1. IMP_L-Aspartate ligase (IMPAL_h), EC 6.3.4.4
   Guanosine triphosphate + Aspartate + Inosine 5-Monophosphate => Orthophosphate + Guanosine diphosphate + 2 H+, proton + adenylo-succinate  (chloroplast)
   Genes: AXG93_1923s1830

2. N6-(1,2-dicarboxyethyl)AMP AMP-lyase (fumarate-forming) (R01083), EC 4.3.2.2
   adenylo-succinate => Adenosine 5-monophosphate + Fumarate  (chloroplast)

3. ATP:AMP phosphotransferase (R00127), EC 2.7.4.3
   Adenosine 5-triphosphate + Adenosine 5-monophosphate <=> 2 Adenosine 5-diphosphate  (chloroplast)